One subsystem of AGORA2 Bacillus cereus 172560W, a genome-scale metabolic model of Bacillus cereus 172560W, version 2.01: 12 reactions and 30 genes.

1. S-Alkyl-L-cysteine S-oxide alkyl-sulfenate-lyase
   S-Alkyl-L-cysteine S-oxide ⇌ 2-aminoacrylic acid + Alkyl sulfenate  (cytosol)
   Genes: BCERE0005_RS19650 or WP_001201912.1 or WP_000122304.1 or WP_001175817.1 or BCERE0005_RS23185

2. Adenosine phosphosulfate reductase (Menaquinol), EC 1.8.4.8
   Menaquinol 8 + Phosphoadenosine phosphosulfate → 2 H+ + Menaquinone 8 + adenosine 3,5-bismonophosphate(4-) + Sulfite  (cytosol)
   Genes: 526967.3.1712_12.peg

3. Sulfite reductase (ferredoxin), EC 1.8.7.1
   3 Oxidized ferredoxin + 3 H2O + Hydrogen sulfide ⇌ 3 Reduced ferredoxin + 2 H+ + Sulfite  (cytosol)
   Genes: BCERE0005_RS06805
   MetaNetX MNXR84814

4. sulfite reductase (NADPH2), EC 1.8.1.2
   5 H+ + 3 NADPH + Sulfite → 3 H2O + Hydrogen sulfide + 3 NADP+  (cytosol)
   Genes: 526967.3.5082_15.peg

5. Thiosulfate thiol sulfurtransferase
   2 Reduced glutathione + thiosulfate(2-) ⇌ Oxidized glutathione + Hydrogen sulfide + Sulfite  (cytosol)
   Genes: WP_000439893.1 or BCERE0005_RS20645 or WP_001020768.1 or WP_000973757.1 or BCERE0005_RS20390
   MetaNetX MNXR84885

6. thiol-containing-reductant:hydroperoxide oxidoreductase
   2 Aryl thiol + Hydroperoxide ⇌ H2O + alcohol + Oxidized thiol-containing reductant (R-S-S-R)  (cytosol)
   Genes: WP_000633710.1 or WP_000924420.1

7. 2-mercaptoethanesulfonate,acetoacetate:NADP+ oxidoreductase
   Acetoacetate + Coenzyme M + NADP+ ⇌ CO2 + NADPH + 2-(2-Oxopropylthio)ethanesulfonate  (cytosol)
   Genes: WP_001288080.1

8. S-Methyl-3-phospho-1-thio-D-glycerate phosphohydrolase
   H2O + S-Methyl-3-phospho-1-thio-D-glycerate ⇌ H+ + S-Methyl-1-thio-D-glycerate + phosphate  (cytosol)
   Genes: WP_001024222.1 or BCERE0005_RS13550 or WP_000278480.1 or BCERE0005_RS10085

9. Sulfoacetaldehyde acetyltransferase, EC 2.3.3.15
   phosphate + Sulfoacetaldehyde → Acetyl phosphate + H+ + Sulfite  (cytosol)
   Genes: BCERE0005_RS10625

10. FMN-dependent monooxygenase taurine
   Reduced FMN + O2 + Taurine → Aminoacetaldehyde + FMN + H2O + H+ + Sulfite  (cytosol)
   Genes: WP_000422260.1 or WP_000608549.1 or BCERE0005_RS27220 or BCERE0005_RS13925
   MetaNetX MNXR82821

11. AMP,sulfite:thioredoxin-disulfide oxidoreductase(adenosine-5-phosphosulfate-forming), EC 1.8.4.10
   H2O + Phosphoadenosine phosphosulfate + Reduced thioredoxin → AMP + 2 H+ + phosphate + Sulfite + Oxidized thioredoxin  (cytosol)
   Genes: BCERE0005_RS06790 and BCERE0005_RS06790
   MetaNetX MNXR81713

12. Thioredoxin reductase (EC 1.8.1.9)
   H+ + NADPH + Oxidized thioredoxin ⇌ NADP+ + Reduced thioredoxin  (cytosol)
   Genes: BCERE0005_RS23285 or BCERE0005_RS24280 or BCERE0005_RS07160 or BCERE0005_RS01450
   MetaNetX MNXR84310

Subsystem: Sulfur metabolism